A KEGG organism pathway
Organism: Campylobacter fetus subsp. fetus 04/554 (Prokaryotes > Bacteria > Campylobacterota > Campylobacter)
The steps and any description are KEGG's general ones. This genome's genes are matched to them by orthology.

## Genes
nudH (CFF04554_1144): (di)nucleoside polyphosphate hydrolase [K08311; EC 3.6.1.-]
eno (CFF04554_0201): enolase [K01689; EC 4.2.1.11]
pnp (CFF04554_1284): polynucleotide phosphorylase [K00962; EC 2.7.7.8]
CFF04554_0797: putative ATP-dependent RNA helicase [K11927; EC 5.6.2.7]
rnr (CFF04554_1156): ribonuclease R [K12573; EC 3.1.13.1]
rho (CFF04554_1434): transcription termination factor [K03628]
CFF04554_0494: hypothetical protein, putative ribonuclease Y [K18682; EC 3.1.-.-]
CFF04554_1802: mRNA degradation ribonuclease J1/J2 (metallo-beta-lactamase superfamily) [K12574; EC 3.1.-.-]
dnaK (CFF04554_1075): chaperone and heat shock protein 70 [K04043]
groEL (CFF04554_0709): 60 kD chaperonin (cpn60) [K04077; EC 5.6.1.7]
ppk (CFF04554_0880): polyphosphate kinase [K00937; EC 2.7.4.1]
ppk2 (CFF04554_1074): polyphosphate kinase 2 [K22468; EC 2.7.4.34]

Name of this pathway: RNA degradation - Campylobacter fetus subsp. fetus 04/554
KEGG pathway cft03018
Class: Genetic Information Processing > Folding, sorting and degradation
